Cardiolipin Biosynthesis CL(16:1(9Z)/14:0/22:6(4Z,7Z,10Z,13Z,16Z,19Z)/18:1(9Z)) (SMP0283848)

Organism: Mus musculus
Category: Metabolite Pathway / Metabolic

Description:
Cardiolipin (CL) is an important component of the inner mitochondrial membrane where it constitutes about 20% of the total lipid composition. It is essential for the optimal function of numerous enzymes that are involved in mitochondrial energy metabolism (Wikipedia). Cardiolipin biosynthesis occurs mainly in the mitochondria, but there also exists an alternative synthesis route for CDP-diacylglycerol that takes place in the endoplasmic reticulum. This second route may supplement this pathway. All membrane-localized enzymes are coloured dark green in the image. First, dihydroxyacetone phosphate (or glycerone phosphate) from glycolysis is used by the cytosolic enzyme glycerol-3-phosphate dehydrogenase [NAD(+)] to synthesize sn-glycerol 3-phosphate. Second, the mitochondrial outer membrane enzyme glycerol-3-phosphate acyltransferase esterifies an acyl-group to the sn-1 position of sn-glycerol 3-phosphate to form 1-acyl-sn-glycerol 3-phosphate (lysophosphatidic acid or LPA). Third, the enzyme 1-acyl-sn-glycerol-3-phosphate acyltransferase converts LPA into phosphatidic acid (PA or 1,2-diacyl-sn-glycerol 3-phosphate) by esterifying an acyl-group to the sn-2 position of the glycerol backbone. PA is then transferred to the inner mitochondrial membrane to continue cardiolipin synthesis. Fourth, magnesium-dependent phosphatidate cytidylyltransferase catalyzes the conversion of PA into CDP-diacylglycerol. Fifth, CDP-diacylglycerol--glycerol-3-phosphate 3-phosphatidyltransferase synthesizes phosphatidylglycerophosphate (PGP). Sixth, phosphatidylglycerophosphatase and protein-tyrosine phosphatase dephosphorylates PGP to form phosphatidylglycerol (PG). Last, cardiolipin synthase catalyzes the synthesis of cardiolipin by transferring a phosphatidyl group from a second CDP-diacylglycerol to PG. It requires a divalent metal cation cofactor.

Reactions among these elements:
1. Dihydroxyacetone phosphate + NADH => Glycerol 3-phosphate + NAD; catalyst: Glycerol-3-phosphate dehydrogenase [NAD(+)], cytoplasmic (Gpd1)

Proteins:
Glycerol-3-phosphate dehydrogenase [NAD(+)], cytoplasmic (Gpd1, P13707); Glycerol-3-phosphate dehydrogenase [NAD(+)], cytoplasmic (Gpd1, Q5DTS5); 1-Acyl-sn-glycerol-3-phosphate acyltransferase epsilon (Agpat5, Q9D1E8); 1-acyl-sn-glycerol-3-phosphate acyltransferase epsilon (Agpat5, Q8CGN6); Phosphatidate cytidylyltransferase 2 (Cds2, Q99L43); Phosphatidate cytidylyltransferase 2 (Cds2, Q6NSU1); CDP-diacylglycerol--glycerol-3-phosphate 3-phosphatidyltransferase, mitochondrial (Pgs1, Q8BHF7); CDP-diacylglycerol--glycerol-3-phosphate 3-phosphatidyltransferase, mitochondrial (Pgs1, Q8R4R7); Phosphatidylglycerophosphatase and protein-tyrosine phosphatase 1 (Ptpmt1, Q66GT5); Phosphatidylglycerophosphatase and protein-tyrosine phosphatase 1 (Ptpmt1, Q9D622); Glycerol-3-phosphate acyltransferase; Cardiolipin synthase

Genes in the diagram:
Gpam, Crls1

Metabolites:
CDP-DG(16:1(9Z)/14:0); CDP-DG(22:6(4Z,7Z,10Z,13Z,16Z,19Z)/18:1(9Z)); Coenzyme A; Cytidine monophosphate; Cytidine triphosphate; Dihydroxyacetone phosphate; Glycerol 3-phosphate; Hydrogen Ion; LysoPA(16:1(9Z)/0:0); NAD; NADH; PA(16:1(9Z)/14:0); PG(16:0/16:0); PGP(16:1(9Z)/14:0); Phosphate; Pyrophosphate; Tetradecanoyl-CoA ; Water

References:
PMID 3027100, PMID 3755721, PMID 3015943, PMID 1721057, PMID 16682971, PMID 16141072